1056_or_mb1_mdr_rdr_dp_mb2_lib_bz_fix (JorgeAEP/JorgeEspejel_MasterThesis): Aromatic Compound degradation
Organism: an organism or community that the file does not name
7 reactions and 5 genes.
The model file names no subsystems; reactions are grouped by the subsystem or pathway that their identifiers have in BiGG, VMH, KEGG or MetaCyc, so a group may be only a fragment of its pathway.

1. Benzoate CoA ligase, EC 6.2.1.25
   ATP + Benzoate + Coenzyme A + 4 H+ → AMP + Benzoyl-CoA + Diphosphate  (cytosol)
   Genes: LGNGDG_03904
   Rhea 10132, 10133; KEGG R01422; MetaNetX MNXR96223

2. Benzoylsuccinyl-CoA thiolase
   Coenzyme A + 4 H+ + O-Succinylbenzoyl-CoA ⇌ Benzoyl-CoA + Succinyl-CoA  (cytosol)
   MetaNetX MNXR96324

3. Succinyl:benzoate CoA transferase
   Benzoate + 4 H+ + Succinyl-CoA ⇌ Benzoyl-CoA + Succinate  (cytosol)
   Genes: LGNGDG_04283
   MetaNetX MNXR104614

4. Succinyl:4-hydroxybenzoate CoA transferase
   4-Hydroxybenzoate + Succinyl-CoA ⇌ 4 hydroxybenoyl CoA + Succinate  (cytosol)
   Genes: LGNGDG_04283
   MetaNetX MNXR104615

5. 2-[hydroxy(phenyl)methyl]-succinyl-CoA dehydrogenase
   (Hydroxymethylphenyl)succinyl-CoA + Nicotinamide adenine dinucleotide ⇌ H+ + Nicotinamide adenine dinucleotide - reduced + O-Succinylbenzoyl-CoA  (cytosol)
   Genes: LGNGDG_01082 and LGNGDG_04444
   MetaNetX MNXR100668

6. 4-hydroxybenzaldehyde dehydrogenase, EC 1.2.1.28, 1.2.1.64
   4-Hydroxybenzaldehyde + H2O + Nicotinamide adenine dinucleotide ⇌ 4-Hydroxybenzoate + 2 H+ + Nicotinamide adenine dinucleotide - reduced  (cytosol)
   Genes: LGNGDG_01935
   Rhea 20305, 20306; KEGG R01293; MetaNetX MNXR105209

7. 4-hydroxybenzoate--coenzyme A ligase, EC 6.2.1.27
   4-Hydroxybenzoate + ATP + Coenzyme A → 4 hydroxybenoyl CoA + AMP + Diphosphate  (cytosol)
   Genes: LGNGDG_03904
   Rhea 23116, 23117; KEGG R01300; MetaNetX MNXR96224

Genes: LGNGDG_03904, LGNGDG_01082, LGNGDG_04444, LGNGDG_04283, LGNGDG_01935